One subsystem of EMBL GEMs Corynebacterium falsenii 355 CFAL, a genome-scale metabolic model of Corynebacterium falsenii 355 CFAL: 3 reactions and 5 genes.
The model file names no subsystems; reactions are grouped by the subsystem or pathway that their identifiers have in BiGG, VMH, KEGG or MetaCyc, so a group may be only a fragment of its pathway.

1. Murein polymerizing transglycosylase
   2 Undecaprenyl-diphospho-N-acetylmuramoyl-(N-acetylglucosamine)-L-ala-D-glu-meso-2,6-diaminopimeloyl-D-ala-D-ala [cytosol] -> 2 H+ [cytosol] + 2 Undecaprenyl diphosphate [cytosol] + Two linked disacharide pentapeptide murein units (uncrosslinked, middle of chain) [periplasm]
   Genes: WP_048738209.1 or WP_082150032.1 or WP_082150197.1 or (WP_082150033.1 and WP_082150197.1)

2. Murein D,D-carboxypeptidase (murein5p5p) (periplasm), EC 3.4.16.4
   H2O + Two linked disacharide pentapeptide murein units (uncrosslinked, middle of chain) -> D-Alanine + Two linked disacharide pentapeptide and tetrapeptide murein units (uncrosslinked, middle of chain)  (periplasm)
   Genes: WP_048737627.1

3. Murein D,D-carboxypeptidase (murein5p4p) (periplasm), EC 3.4.16.4
   H2O + Two linked disacharide pentapeptide and tetrapeptide murein units (uncrosslinked, middle of chain) -> D-Alanine + Two linked disacharide tetrapeptide murein units (uncrosslinked, middle of chain)  (periplasm)
   Genes: WP_048737627.1

Genes: WP_048737627.1, WP_048738209.1, WP_082150032.1, WP_082150197.1, WP_082150033.1

Subsystem: Murein Biosynthesis